One subsystem of AGORA2 Bacillus cereus HuB2 9, a genome-scale metabolic model of Bacillus cereus HuB2 9, version 2.01: 7 reactions and 13 genes.

- 2 S-Adenosyl-L-methionine + dTDP-3-amino-3,4,6-trideoxy-alpha-D-glucose <-> 2 S-Adenosyl-L-homocysteine + dTDP-alpha-D-desosamine + 2 H+ in the cytosol. S-adenosyl-L-methionine:dTDP-3-amino-3,4,6-trideoxy-alpha-D-glucopyranose 3-N,N-dimethyltransferase, encoded by IGI_RS21245 or WP_000428841.1.
- S-Adenosyl-L-methionine + dTDP-4-oxo-2,6-dideoxy-L-mannose <-> S-Adenosyl-L-homocysteine + dTDP-3-methyl-4-oxo-2,6-dideoxy-L-glucose + H+ in the cytosol. S-adenosyl-L-methionine:dTDP-4-oxo-2,6-dideoxy-L-mannose methyltransferase, encoded by IGI_RS21245 or WP_000428841.1.
- CDP-3,6-dideoxy-D-glucose <-> CDP-3,6-dideoxy-D-mannose in the cytosol. CDP-3,6-dideoxy-D-glucose 2-epimerase, encoded by IGI_RS01870 or WP_000140137.1.
- ADP + D-Glucose 1-phosphate + H+ <-> ADP alpha-D-glucoside(2-) + phosphate in the cytosol. ADP:glucose-1-phosphate adenylyltransferase, encoded by WP_000213327.1.
- dTTP + D-Glucose 1-phosphate + H+ -> dTDP-glucose(2-) + Diphosphate in the cytosol. Glucose-1-Phosphate Thymidylyltransferase (EC 2.7.7.24), encoded by IGI_RS21215.
- dTDP-glucose(2-) -> dTDP-4-dehydro-6-deoxy-alpha-D-glucose(2-) + H2O in the cytosol. DTDPglucose 4, 6-Dehydratase (EC 4.2.1.46), encoded by IGI_RS21205 or WP_000689422.1 or WP_001024155.1 or IGI_RS24530 or IGI_RS14630.
- ATP + alpha-D-Ribose 5-phosphate <-> ADP + H+ + D-Ribose 1,5-bisphosphate in the cytosol. ATP:D-ribose-5-phosphate 1-phosphotransferase, encoded by IGI_RS01190 or WP_000280868.1.

Subsystem: Nucleotide sugar metabolism